Clostridioides difficile 630_GCF_000009205.2.seed (wupeng1998/PEAR): Butanoate metabolism
Organism: Clostridioides difficile 630
6 reactions and 8 genes.
The model file names no subsystems; reactions are grouped by the subsystem or pathway that their identifiers have in BiGG, VMH, KEGG or MetaCyc, so a group may be only a fragment of its pathway.

1. Butanoyl-CoA:acetate CoA-transferase (rxn00875_c0), EC 2.8.3.8
   Acetate + Butyryl-CoA ⇌ Acetyl-CoA + Butyrate  (cytosol)
   Genes: WP_011861637.1 or KNZ77_RS13205

2. ATP:butanoate 1-phosphotransferase (rxn01236_c0), EC 2.7.2.7
   ATP + Butyrate ⇌ ADP + Butanoylphosphate  (cytosol)
   Genes: buk or WP_003420702.1

3. butanoyl-CoA:phosphate butanoyltransferase (rxn00871_c0), EC 2.3.1.19
   Phosphate + Butyryl-CoA ⇌ CoA + Butanoylphosphate  (cytosol)
   Genes: ptb

4. 4-Hydroxybutanoate:NAD+ oxidoreductase (rxn01201_c0), EC 1.1.1.61, 1.2.1.16
   NAD + 4-Hydroxybutanoate ⇌ NADH + H+ + 4-Oxobutanoate  (cytosol)
   Genes: WP_011861531.1

5. Acetoacetate:CoA ligase (AMP-forming) (rxn00988_c0), EC 6.2.1.16
   ATP + CoA + Acetoacetate → PPi + AMP + H+ + Acetoacetyl-CoA  (cytosol)
   Genes: WP_011861764.1

6. Vinylacetyl-CoA delta3-delta2-isomerase (rxn02171_c0), EC 5.3.3.3
   3-Butenoyl-CoA ⇌ Crotonyl-CoA  (cytosol)
   Genes: abfD

Genes: WP_011861637.1, KNZ77_RS13205, WP_011861531.1, WP_011861764.1, abfD, ptb, buk, WP_003420702.1